Path2Models BMID000000142475: Ascorbate and aldarate metabolism
Organism: Lactobacillus casei (strain BD-II)
5 reactions and 9 genes.
The model assigns no subsystems; reactions are grouped by the KEGG pathway of their KEGG reaction, so a group may be only a fragment of its pathway. Arrows are two-way because the pipeline did not curate directions.

1. L-ribulose-5-phosphate 4-epimerase, EC 5.1.3.4
   D-xylulose 5-phosphate(2-) <-> L-ribulose 5-phosphate(2-)  (intracellular)
   Genes: LCBD_2936

2. L-ribulose-5-phosphate 3-epimerase, EC 5.-.-.-, 5.1.3.1, 5.1.3.22
   L-xylulose 5-phosphate(2-) <-> L-ribulose 5-phosphate(2-)  (intracellular)
   Genes: LCBD_2938

3. R07671, EC 2.7.1.69
   ascorbate + Protein N(pi)-phospho-L-histidine <-> Protein histidine + L-ascorbate-6-phosphate  (intracellular)
   Genes: LCBD_0348 or LCBD_0349 or LCBD_2941 or LCBD_2942 or LCBD_2943

4. R07677, EC 3.1.1.-
   H2O + L-ascorbate-6-phosphate <-> H(+) + 3-dehydro-L-gulonate 6-phosphate  (intracellular)
   Genes: LCBD_2944

5. 3-dehydro-L-gulonate-6-phosphate carboxy-lyase, EC 4.1.1.85
   H(+) + 3-dehydro-L-gulonate 6-phosphate <-> L-xylulose 5-phosphate(2-) + CO(2)  (intracellular)
   Genes: LCBD_2940

Genes: LCBD_2940, LCBD_2936, LCBD_2938, LCBD_0348, LCBD_0349, LCBD_2941, LCBD_2942, LCBD_2943, LCBD_2944